Pathway: Pinene, camphor and geraniol degradation - Mycobacteroides abscessus ATCC 19977
KEGG pathway mab00907
Organism: Mycobacteroides abscessus ATCC 19977 (Prokaryotes > Bacteria > Actinomycetota > Mycobacteroides)
Projected from a reference pathway through KEGG orthologs, so not all of it need apply to this organism.
Class: Metabolism > Metabolism of terpenoids and polyketides

Reactions:
- 3-Hydroxy-3-(4-methylpent-3-en-1-yl)glutaryl-CoA => 7-Methyl-3-oxo-6-octenoyl-CoA. 3-Hydroxy-3-(4-methylpent-3-en-1-yl)glutaryl-CoA <=> 7-Methyl-3-oxo-6-octenoyl-CoA + Acetate (R08090, EC 4.1.3.4). Catalysed by hydroxymethylglutaryl-CoA lyase: MAB_4650c.
- 7-Methyl-3-oxo-6-octenoyl-CoA => 5-Methylhex-4-enoyl-CoA. 7-Methyl-3-oxo-6-octenoyl-CoA + CoA <=> 5-Methylhex-4-enoyl-CoA + Acetyl-CoA (R08091, EC 2.3.1.16). Catalysed by acetyl-CoA acyltransferase: MAB_1002, MAB_3455c.
- (2E)-5-Methylhexa-2,4-dienoyl-CoA => 3-Hydroxy-5-methylhex-4-enoyl-CoA. (2E)-5-Methylhexa-2,4-dienoyl-CoA + H2O <=> 3-Hydroxy-5-methylhex-4-enoyl-CoA (R08093, EC 4.2.1.17). Catalysed by enoyl-CoA hydratase: MAB_1185c, MAB_2737c, MAB_3382c; 3-hydroxyacyl-CoA dehydrogenase / enoyl-CoA hydratase / 3-hydroxybutyryl-CoA epimerase: MAB_0851.
- 3-Hydroxy-5-methylhex-4-enoyl-CoA => 5-Methyl-3-oxo-4-hexenoyl-CoA. 3-Hydroxy-5-methylhex-4-enoyl-CoA + NAD+ <=> 5-Methyl-3-oxo-4-hexenoyl-CoA + NADH + H+ (R08094, EC 1.1.1.35). Catalysed by 3-hydroxyacyl-CoA dehydrogenase / enoyl-CoA hydratase / 3-hydroxybutyryl-CoA epimerase: MAB_0851.
- 5-Methyl-3-oxo-4-hexenoyl-CoA => 3-Methylcrotonyl-CoA. 5-Methyl-3-oxo-4-hexenoyl-CoA + CoA <=> 3-Methylcrotonyl-CoA + Acetyl-CoA (R08095, EC 2.3.1.16). Catalysed by acetyl-CoA acyltransferase: MAB_1002, MAB_3455c.
- cis-2-Methyl-5-isopropylhexa-2,5-dienoyl-CoA => 3-Hydroxy-2,6-dimethyl-5-methylene-heptanoyl-CoA. cis-2-Methyl-5-isopropylhexa-2,5-dienoyl-CoA + H2O <=> 3-Hydroxy-2,6-dimethyl-5-methylene-heptanoyl-CoA (R06411, EC 4.2.1.17). Catalysed by enoyl-CoA hydratase: MAB_1185c, MAB_2737c, MAB_3382c; 3-hydroxyacyl-CoA dehydrogenase / enoyl-CoA hydratase / 3-hydroxybutyryl-CoA epimerase: MAB_0851.
- trans-2-Methyl-5-isopropylhexa-2,5-dienoyl-CoA => 3-Hydroxy-2,6-dimethyl-5-methylene-heptanoyl-CoA. trans-2-Methyl-5-isopropylhexa-2,5-dienoyl-CoA + H2O <=> 3-Hydroxy-2,6-dimethyl-5-methylene-heptanoyl-CoA (R06412, EC 4.2.1.17). Catalysed by enoyl-CoA hydratase: MAB_1185c, MAB_2737c, MAB_3382c; 3-hydroxyacyl-CoA dehydrogenase / enoyl-CoA hydratase / 3-hydroxybutyryl-CoA epimerase: MAB_0851.
- Links (R)-(+)-Citronellal and Citronellate. (R)-(+)-Citronellal + NAD+ + H2O <=> Citronellate + NADH + H+ (R08087, EC 1.2.1.-). Catalysed by citronellol/citronellal dehydrogenase: MAB_3946c.
- Citronellyl-CoA => Geranoyl-CoA. Citronellyl-CoA + Acceptor <=> Geranoyl-CoA + Reduced acceptor (R08089, EC 1.3.99.-). Catalysed by citronellyl-CoA dehydrogenase: MAB_1851.
- Links (S)-(-)-Citronellal and Citronellate. (S)-(-)-Citronellal + NAD+ + H2O <=> Citronellate + NADH + H+ (R08096, EC 1.2.1.-). Catalysed by citronellol/citronellal dehydrogenase: MAB_3946c.
- Links beta-Citronellol and (R)-(+)-Citronellal. beta-Citronellol + NAD+ <=> (R)-(+)-Citronellal + NADH + H+ (R10125, EC 1.1.1.-). Catalysed by citronellol/citronellal dehydrogenase: MAB_3946c.
- Links (-)-Citronellol and (S)-(-)-Citronellal. (-)-Citronellol + NAD+ <=> (S)-(-)-Citronellal + NADH + H+ (R10126, EC 1.1.1.-). Catalysed by citronellol/citronellal dehydrogenase: MAB_3946c.
